One subsystem of FuL1_transposed_filled_constrained (YahyaFarooqi/AntiGEM), a genome-scale metabolic model of Bacillus subtilis subsp. subtilis str. 168: 17 reactions and 16 genes.
The model file names no subsystems; reactions are grouped by the subsystem or pathway that their identifiers have in BiGG, VMH, KEGG or MetaCyc, so a group may be only a fragment of its pathway.

- L-Aspartate + Carbamoyl phosphate => N-Carbamoyl-L-aspartate + H+ + Phosphate in the cytosol. Aspartate carbamoyltransferase (EC 2.1.3.2), encoded by pyrB [BSU15490].
- N-Carbamoyl-L-aspartate + H+ => (S)-Dihydroorotate + H2O in the cytosol. Dihydroorotase (EC 3.5.2.3), encoded by pyrC [BSU15500].
- (S)-Dihydroorotate + O2 => Hydrogen peroxide + Orotate in the cytosol. Dihydoorotic acid dehydrogenase  irreversible (EC 1.3.99.11), encoded by pyrK [BSU15530] and pyrD [BSU15540].
- Orotate + 5-Phospho-alpha-D-ribose 1-diphosphate => Orotidine 5'-phosphate + Diphosphate in the cytosol. Orotate phosphoribosyltransferase (EC 2.4.2.10), encoded by pyrE [BSU15560].
- H+ + Orotidine 5'-phosphate => CO2 + UMP in the cytosol. Orotidine-5'-phosphate decarboxylase (EC 4.1.1.23), encoded by pyrF [BSU15550].
- DADP + GDP => DATP + GMP in the cytosol. Guanylate kinase  GMPdATP (EC 2.7.4.8), encoded by gmk [BSU15680].
- L-Glutamine + H2O + 5-Phospho-alpha-D-ribose 1-diphosphate => L-Glutamate + Diphosphate + 5-Phospho-beta-D-ribosylamine in the cytosol. Glutamine phosphoribosyldiphosphate amidotransferase (EC 2.4.2.14), encoded by purF [BSU06490].
- ATP + Glycine + 5-Phospho-beta-D-ribosylamine => ADP + N1-(5-Phospho-D-ribosyl)glycinamide + H+ + Phosphate in the cytosol. Phosphoribosylglycinamide synthase (EC 6.3.4.13), encoded by purD [BSU06530].
- 10-Formyltetrahydrofolate + N1-(5-Phospho-D-ribosyl)glycinamide => N2-Formyl-N1-(5-phospho-D-ribosyl)glycinamide + H+ + 5,6,7,8-Tetrahydrofolate in the cytosol. Phosphoribosylglycinamide formyltransferase (EC 2.1.2.2), encoded by purN [BSU06510].
- 5-amino-1-(5-phospho-D-ribosyl)imidazole-4-carboxylate + L-Aspartate + ATP => (S)-2-[5-Amino-1-(5-phospho-D-ribosyl)imidazole-4-carboxamido]succinate + ADP + H+ + Phosphate in the cytosol. Phosphoribosylaminoimidazolesuccinocarboxamide synthase (EC 6.3.2.6), encoded by purC [BSU06450].
- (S)-2-[5-Amino-1-(5-phospho-D-ribosyl)imidazole-4-carboxamido]succinate => 5-Amino-1-(5-Phospho-D-ribosyl)imidazole-4-carboxamide + Fumarate in the cytosol. Adenylosuccinate lyase (EC 4.3.2.2), encoded by purB [BSU06440].
- 10-Formyltetrahydrofolate + 5-Amino-1-(5-Phospho-D-ribosyl)imidazole-4-carboxamide => 5-Formamido-1-(5-phospho-D-ribosyl)imidazole-4-carboxamide + 5,6,7,8-Tetrahydrofolate in the cytosol. Phosphoribosylaminoimidazolecarboxamide formyltransferase (EC 2.1.2.3), encoded by purH [BSU06520].
- 5-Formamido-1-(5-phospho-D-ribosyl)imidazole-4-carboxamide => H2O + IMP in the cytosol. IMP cyclohydrolase (EC 2.1.2.3, 3.5.4.10), encoded by purH [BSU06520].
- L-Aspartate + GTP + IMP => N6-(1,2-Dicarboxyethyl)-AMP + GDP + 2 H+ + Phosphate in the cytosol. Adenylosuccinate synthase (EC 6.3.4.4), encoded by purA [BSU40420].
- N6-(1,2-Dicarboxyethyl)-AMP => AMP + Fumarate in the cytosol. Adenylsuccinate lyase (EC 4.3.2.2), encoded by purB [BSU06440].
- H2O + IMP + NAD+ => H+ + NADH + Xanthosine 5'-phosphate in the cytosol. IMP dehydrogenase (EC 1.1.1.205), encoded by guaB [BSU00090].
- ATP + L-Glutamine + H2O + Xanthosine 5'-phosphate => AMP + L-Glutamate + GMP + 2 H+ + Diphosphate in the cytosol. GMP synthase (EC 6.3.5.2), encoded by guaA [BSU06360].

Subsystem: Purine and Pyrimidine Biosynthesis